One subsystem of AGORA2 Pseudomonas stutzeri RCH2, a genome-scale metabolic model of Pseudomonas stutzeri RCH2, version 2.01: 13 reactions and 10 genes.
Reactions are grouped by the subsystem they have in other AGORA2 strains.

reaction | equation | compartment | EC | gene rule | PMID
carbamate hydro-lyase | Cyanate + H2O → Carbamate | cytoplasm | 4.2.1.104 | PSEST_RS03805 | -
carbamate hydro-lyase | Carbamate + 2 H+ ⇌ CO2 + Ammonium | cytoplasm | 4.2.1.104 | PSEST_RS03805 | -
Cyanate C-N-lyase | Cyanate + H+ + Bicarbonate ⇌ Carbamate + CO2 | cytoplasm | - | PSEST_RS03805 | -
Nitrogen:(NAD) oxidoreductase (N2O-forming) | H+ + Nitrous oxide + NADH → H2O + Nitrogen + NAD+ | cytoplasm | 1.7.2.4 | PSEST_RS03885 | -
Cytochrome cd1 nitrite reductase (EC:1.7.2.1) | Ferricytochrome c + H2O + Nitric oxide ⇌ Ferrocytochrome C + 2 H+ + Nitrite | cytoplasm | 1.7.2.1 | 644801.3.2239_43.peg or 644801.3.797_45.peg or 644801.3.801_47.peg | -
Reduced azurin oxygen oxidoreductase | H2O + Nitric oxide + Oxidized azurin ⇌ 2 H+ + Nitrite + Reduced azurin | cytoplasm | - | PSEST_RS11180 | -
nitric oxide dioxygenase | NADH + 2 Nitric oxide + 2 O2 → H+ + NAD+ + 2 Nitrate | cytoplasm | 1.14.12.17 | 644801.3.1136_87.peg | -
nitrate reductase NADH | H+ + NADH + Nitrate → H2O + NAD+ + Nitrite | cytoplasm | 1.7.1.1 | 644801.3.1886_34.peg or 644801.3.3802_37.peg | -
nitrate reductase NADPH | H+ + NADPH + Nitrate → H2O + NADP+ + Nitrite | cytoplasm | 1.7.1.3 | 644801.3.1886_34.peg or 644801.3.3802_37.peg | -
nitric oxide dioxygenase | NADPH + 2 Nitric oxide + 2 O2 → H+ + NADP+ + 2 Nitrate | cytoplasm | 1.14.12.17 | 644801.3.1136_87.peg | -
Ureidoglycolate hydrolase | H2O + 2 H+ + (-)-Ureidoglycolate → CO2 + glyoxylate + 2 Ammonium | cytoplasm | 3.5.3.19 | PSEST_RS05835 | -
Nitrous-oxide:(acceptor) oxidoreductase (NO-forming), periplasmatic | Menaquinol 8 [cytoplasm] + 2 Nitric oxide [periplasm] ⇌ H2O [periplasm] + Menaquinone 8 [cytoplasm] + Nitrous oxide [periplasm] | several | - | - | -
Nitrous-oxide reductase (Menaquinol), periplasmatic | Menaquinone 8 [cytoplasm] + Nitrous oxide [periplasm] → H2O [periplasm] + Menaquinol 8 [cytoplasm] + Nitrogen [periplasm] | several | - | - | -

Subsystem: Nitrogen metabolism